allOutput (diCenzo-GC/S_meliloti_pSymA_swapping): Reactions with no subsystem (part 3 of 4)
Organism: an organism or community that the file does not name
453 reactions and 370 genes.

201. glycerol-3-phosphate acyltransferase (C18:1) (rxn08552_c0), EC 2.3.1.15
   Octadecenoyl-ACP + Glycerol-3-phosphate -> ACP + 1-octadec-11-enoyl-sn-glycerol 3-phosphate  (cytosol)
   Genes: Annotated_BL225C.CDS.1000 and Annotated_BL225C.CDS.7988

202. Lysophospholipase L1 (2-acylglycerophosphotidate, n-C18:1) (periplasm) (rxn08802_c0), EC 3.1.1.5
   H2O + 1-octadec-11-enoyl-sn-glycerol 3-phosphate <-> H+ + octadecenoate + Glycerol-3-phosphate  (cytosol)
   Genes: Annotated_BL225C.CDS.9786 or Annotated_BL225C.CDS.9158

203. glycerol-3-phosphate acyltransferase (C12:0) (rxn08546_c0), EC 2.3.1.15
   Glycerol-3-phosphate + Dodecanoyl-ACP -> ACP + 1-dodecanoyl-sn-glycerol 3-phosphate  (cytosol)
   Genes: Annotated_BL225C.CDS.1000 and Annotated_BL225C.CDS.7988

204. 1-tetradecanoyl-sn-glycerol 3-phosphate O-acyltransferase (n-C12:0) (rxn08083_c0), EC 2.3.1.51
   Dodecanoyl-ACP + 1-dodecanoyl-sn-glycerol 3-phosphate -> ACP + 1,2-didodecanoyl-sn-glycerol 3-phosphate  (cytosol)
   Genes: Annotated_BL225C.CDS.7271 or Annotated_BL225C.CDS.7185

205. Lysophospholipase L1 (2-acylglycerophosphotidate, n-C12:0) (periplasm) (rxn08796_c0), EC 3.1.1.5
   H2O + 1-dodecanoyl-sn-glycerol 3-phosphate <-> H+ + Glycerol-3-phosphate + ddca  (cytosol)
   Genes: Annotated_BL225C.CDS.9786 or Annotated_BL225C.CDS.9158

206. glycerol-3-phosphate acyltransferase (C14:0) (rxn08547_c0), EC 2.3.1.15
   Myristoyl-ACP + Glycerol-3-phosphate -> ACP + 1-tetradecanoyl-sn-glycerol 3-phosphate  (cytosol)
   Genes: Annotated_BL225C.CDS.1000 and Annotated_BL225C.CDS.7988

207. Lysophospholipase L1 (2-acylglycerophosphotidate, n-C14:0) (periplasm) (rxn08797_c0), EC 3.1.1.5
   H2O + 1-tetradecanoyl-sn-glycerol 3-phosphate <-> H+ + Myristic acid + Glycerol-3-phosphate  (cytosol)
   Genes: Annotated_BL225C.CDS.9786 or Annotated_BL225C.CDS.9158

208. glycerol-3-phosphate acyltransferase (C14:1) (rxn08548_c0), EC 2.3.1.15
   Tetradecenoyl-ACP + Glycerol-3-phosphate -> ACP + 1-tetradec-7-enoyl-sn-glycerol 3-phosphate  (cytosol)
   Genes: Annotated_BL225C.CDS.1000 and Annotated_BL225C.CDS.7988

209. 1-tetradec-7-enoyl-sn-glycerol 3-phosphate O-acyltransferase (n-C14:1) (rxn08085_c0), EC 2.3.1.51
   Tetradecenoyl-ACP + 1-tetradec-7-enoyl-sn-glycerol 3-phosphate -> ACP + 1,2-ditetradec-7-enoyl-sn-glycerol 3-phosphate  (cytosol)
   Genes: Annotated_BL225C.CDS.7271 or Annotated_BL225C.CDS.7185

210. diacylglycerol kinase (n-C14:1) (rxn08296_c0), EC 2.7.1.107
   ATP + 1,2-Diacyl-sn-glycerol ditetradec-7-enoyl <-> ADP + 1,2-ditetradec-7-enoyl-sn-glycerol 3-phosphate  (cytosol)
   Genes: Annotated_BL225C.CDS.8767

211. CDP-diacylglycerol synthetase (n-C14:1) (rxn08308_c0), EC 2.7.7.41
   1,2-ditetradec-7-enoyl-sn-glycerol 3-phosphate + CTP <-> PPi + CDP-1,2-ditetradec-7-enoylglycerol  (cytosol)
   Genes: Annotated_BL225C.CDS.7272 or Annotated_BL225C.CDS.8272

212. Phosphatidylglycerol synthase (n-C14:1) (rxn09110_c0), EC 2.7.8.5
   Glycerol-3-phosphate + CDP-1,2-ditetradec-7-enoylglycerol <-> CMP + Phosphatidylglycerophosphate ditetradec-7-enoyl  (cytosol)
   Genes: Annotated_BL225C.CDS.7270 or Annotated_BL225C.CDS.7936

213. phosphatidylglycerol phosphate phosphatase (n-C14:1) (rxn09103_c0), EC 3.1.3.27
   H2O + Phosphatidylglycerophosphate ditetradec-7-enoyl -> H+ + Phosphate + Phosphatidylglycerol ditetradec-7-enoyl  (cytosol)
   Genes: Annotated_BL225C.CDS.10213

214. Phosphatidylserine syntase (n-C14:1) (rxn09207_c0), EC 2.7.8.8
   L-Serine + CDP-1,2-ditetradec-7-enoylglycerol -> H+ + CMP + phosphatidylserine ditetradec-7-enoyl  (cytosol)
   Genes: Annotated_BL225C.CDS.7888 or (Annotated_BL225C.CDS.4598)

215. Phosphatidylserine decarboxylase (n-C14:1) (rxn09199_c0), EC 4.1.1.65
   2 H+ + phosphatidylserine ditetradec-7-enoyl <-> CO2 + phosphatidylethanolamine ditetradec-7-enoyl  (cytosol)
   Genes: Annotated_BL225C.CDS.7887

216. Lysophospholipase L1 (2-acylglycerophosphotidate, n-C14:1) (periplasm) (rxn08798_c0), EC 3.1.1.5
   H2O + 1-tetradec-7-enoyl-sn-glycerol 3-phosphate -> tetradecenoate + H+ + Glycerol-3-phosphate  (cytosol)
   Genes: Annotated_BL225C.CDS.9786 or Annotated_BL225C.CDS.9158

217. glycerol-3-phosphate acyltransferase (C16:0) (rxn08549_c0), EC 2.3.1.15
   Palmitoyl-ACP + Glycerol-3-phosphate -> ACP + 1-hexadecanoyl-sn-glycerol 3-phosphate  (cytosol)
   Genes: Annotated_BL225C.CDS.1000 and Annotated_BL225C.CDS.7988

218. 1-hexadecanoyl-sn-glycerol 3-phosphate O-acyltransferase (n-C16:0) (rxn08086_c0), EC 2.3.1.51
   Palmitoyl-ACP + 1-hexadecanoyl-sn-glycerol 3-phosphate -> ACP + 1,2-dihexadecanoyl-sn-glycerol 3-phosphate  (cytosol)
   Genes: Annotated_BL225C.CDS.7271 or Annotated_BL225C.CDS.7185

219. diacylglycerol kinase (n-C16:0) (rxn08297_c0), EC 2.7.1.107
   ATP + 1,2-Diacyl-sn-glycerol dihexadecanoyl <-> ADP + 1,2-dihexadecanoyl-sn-glycerol 3-phosphate  (cytosol)
   Genes: Annotated_BL225C.CDS.8767

220. CDP-diacylglycerol synthetase (n-C16:0) (rxn08309_c0), EC 2.7.7.41
   1,2-dihexadecanoyl-sn-glycerol 3-phosphate + CTP <-> PPi + CDP-1,2-dihexadecanoylglycerol  (cytosol)
   Genes: Annotated_BL225C.CDS.7272 or Annotated_BL225C.CDS.8272

221. Phosphatidylglycerol synthase (n-C16:0) (rxn09111_c0), EC 2.7.8.5
   Glycerol-3-phosphate + CDP-1,2-dihexadecanoylglycerol <-> CMP + Phosphatidylglycerophosphate dihexadecanoyl  (cytosol)
   Genes: Annotated_BL225C.CDS.7270 or Annotated_BL225C.CDS.7936

222. phosphatidylglycerol phosphate phosphatase (n-C16:0) (rxn09104_c0), EC 3.1.3.27
   H2O + Phosphatidylglycerophosphate dihexadecanoyl -> H+ + Phosphate + Phosphatidylglycerol dihexadecanoyl  (cytosol)
   Genes: Annotated_BL225C.CDS.10213

223. Phosphatidylserine syntase (n-C16:0) (rxn09208_c0), EC 2.7.8.8
   L-Serine + CDP-1,2-dihexadecanoylglycerol -> H+ + CMP + phosphatidylserine dihexadecanoyl  (cytosol)
   Genes: Annotated_BL225C.CDS.7888 or (Annotated_BL225C.CDS.4598)

224. Phosphatidylserine decarboxylase (n-C16:0) (rxn09200_c0), EC 4.1.1.65
   2 H+ + phosphatidylserine dihexadecanoyl <-> CO2 + phosphatidylethanolamine dihexadecanoyl  (cytosol)
   Genes: Annotated_BL225C.CDS.7887

225. Lysophospholipase L1 (2-acylglycerophosphotidate, n-C16:0) (periplasm) (rxn08799_c0), EC 3.1.1.5
   H2O + 1-hexadecanoyl-sn-glycerol 3-phosphate <-> H+ + Palmitate + Glycerol-3-phosphate  (cytosol)
   Genes: Annotated_BL225C.CDS.9786 or Annotated_BL225C.CDS.9158

226. glycerol-3-phosphate acyltransferase (C16:1) (rxn08550_c0), EC 2.3.1.15
   Glycerol-3-phosphate + Hexadecenoyl-ACP -> ACP + 1-hexadec-9-enoyl-sn-glycerol 3-phosphate  (cytosol)
   Genes: Annotated_BL225C.CDS.1000 and Annotated_BL225C.CDS.7988

227. 1-hexadec-7-enoyl-sn-glycerol 3-phosphate O-acyltransferase (n-C16:1) (rxn08087_c0), EC 2.3.1.51
   1-hexadec-9-enoyl-sn-glycerol 3-phosphate + Hexadecenoyl-ACP -> ACP + 1,2-dihexadec-9-enoyl-sn-glycerol 3-phosphate  (cytosol)
   Genes: Annotated_BL225C.CDS.7271 or Annotated_BL225C.CDS.7185

228. diacylglycerol kinase (n-C16:1) (rxn08298_c0), EC 2.7.1.107
   ATP + 1,2-Diacyl-sn-glycerol dihexadec-9-enoyl <-> ADP + 1,2-dihexadec-9-enoyl-sn-glycerol 3-phosphate  (cytosol)
   Genes: Annotated_BL225C.CDS.8767

229. CDP-diacylglycerol synthetase (n-C16:1) (rxn08310_c0), EC 2.7.7.41
   1,2-dihexadec-9-enoyl-sn-glycerol 3-phosphate + CTP <-> PPi + CDP-1,2-dihexadec-9-enoylglycerol  (cytosol)
   Genes: Annotated_BL225C.CDS.7272 or Annotated_BL225C.CDS.8272

230. Phosphatidylglycerol synthase (n-C16:1) (rxn09112_c0), EC 2.7.8.5
   Glycerol-3-phosphate + CDP-1,2-dihexadec-9-enoylglycerol <-> CMP + Phosphatidylglycerophosphate dihexadec-9-enoyl  (cytosol)
   Genes: Annotated_BL225C.CDS.7270 or Annotated_BL225C.CDS.7936

231. phosphatidylglycerol phosphate phosphatase (n-C16:1) (rxn09105_c0), EC 3.1.3.27
   H2O + Phosphatidylglycerophosphate dihexadec-9-enoyl -> H+ + Phosphate + Phosphatidylglycerol dihexadec-9-enoyl  (cytosol)
   Genes: Annotated_BL225C.CDS.10213

232. Phosphatidylserine syntase (n-C16:1) (rxn09209_c0), EC 2.7.8.8
   L-Serine + CDP-1,2-dihexadec-9-enoylglycerol -> H+ + CMP + phosphatidylserine dihexadec-9-enoyl  (cytosol)
   Genes: Annotated_BL225C.CDS.7888 or (Annotated_BL225C.CDS.4598)

233. Phosphatidylserine decarboxylase (n-C16:1) (rxn09201_c0), EC 4.1.1.65
   2 H+ + phosphatidylserine dihexadec-9-enoyl <-> CO2 + phosphatidylethanolamine dihexadec-9enoyl  (cytosol)
   Genes: Annotated_BL225C.CDS.7887

234. Lysophospholipase L1 (2-acylglycerophosphotidate, n-C16:1) (periplasm) (rxn08800_c0), EC 3.1.1.5
   H2O + 1-hexadec-9-enoyl-sn-glycerol 3-phosphate <-> H+ + Glycerol-3-phosphate + hexadecenoate  (cytosol)
   Genes: Annotated_BL225C.CDS.9786 or Annotated_BL225C.CDS.9158

235. glycerol-3-phosphate acyltransferase (C18:0) (rxn08551_c0), EC 2.3.1.15
   Octadecanoyl-ACP + Glycerol-3-phosphate -> ACP + 1-octadecanoyl-sn-glycerol 3-phosphate  (cytosol)
   Genes: Annotated_BL225C.CDS.1000 and Annotated_BL225C.CDS.7988

236. Lysophospholipase L1 (2-acylglycerophosphotidate, n-C18:0) (periplasm) (rxn08801_c0), EC 3.1.1.5
   H2O + 1-octadecanoyl-sn-glycerol 3-phosphate <-> H+ + Glycerol-3-phosphate + ocdca  (cytosol)
   Genes: Annotated_BL225C.CDS.9786 or Annotated_BL225C.CDS.9158

237. glycerol-3-phosphate dehydrogenase (menaquinone-8) (rxn08557_c0), EC 1.1.99.5
   Glycerol-3-phosphate + Menaquinone 8 -> Glycerone-phosphate + Menaquinol 8  (cytosol)
   Genes: Annotated_BL225C.CDS.9976

238. Lysophospholipase L2 (2-acylglycerophosphotidate, n-C12:0) (rxn08817_c0), EC 3.1.1.5
   H2O + 2-dodecanoyl-sn-glycerol 3-phosphate <-> H+ + Glycerol-3-phosphate + ddca  (cytosol)
   Genes: Annotated_BL225C.CDS.9786 or Annotated_BL225C.CDS.9158

239. Lysophospholipase L2 (2-acylglycerophosphotidate, n-C14:0) (rxn08818_c0), EC 3.1.1.5
   H2O + 2-tetradecanoyl-sn-glycerol 3-phosphate <-> H+ + Myristic acid + Glycerol-3-phosphate  (cytosol)
   Genes: Annotated_BL225C.CDS.9786 or Annotated_BL225C.CDS.9158

240. Lysophospholipase L2 (2-acylglycerophosphotidate, n-C16:0) (rxn08820_c0), EC 3.1.1.5
   H2O + 2-hexadecanoyl-sn-glycerol 3-phosphate <-> H+ + Palmitate + Glycerol-3-phosphate  (cytosol)
   Genes: Annotated_BL225C.CDS.9786 or Annotated_BL225C.CDS.9158

241. Lysophospholipase L2 (2-acylglycerophosphotidate, n-C16:1) (rxn08821_c0), EC 3.1.1.5
   H2O + 2-hexadec-9-enoyl-sn-glycerol 3-phosphate <-> H+ + Glycerol-3-phosphate + hexadecenoate  (cytosol)
   Genes: Annotated_BL225C.CDS.9786 or Annotated_BL225C.CDS.9158

242. Lysophospholipase L2 (2-acylglycerophosphotidate, n-C18:0) (rxn08822_c0), EC 3.1.1.5
   H2O + 2-octadecanoyl-sn-glycerol 3-phosphate <-> H+ + Glycerol-3-phosphate + ocdca  (cytosol)
   Genes: Annotated_BL225C.CDS.9786 or Annotated_BL225C.CDS.9158

243. Lysophospholipase L2 (2-acylglycerophosphotidate, n-C18:1) (rxn08823_c0), EC 3.1.1.5
   H2O + 2-octadec-11-enoyl-sn-glycerol 3-phosphate <-> H+ + octadecenoate + Glycerol-3-phosphate  (cytosol)
   Genes: Annotated_BL225C.CDS.9786 or Annotated_BL225C.CDS.9158

244. Phosphatidylglycerol synthase (n-C14:0) (rxn09109_c0), EC 2.7.8.5
   Glycerol-3-phosphate + CDP-1,2-ditetradecanoylglycerol <-> CMP + Phosphatidylglycerophosphate ditetradecanoyl  (cytosol)
   Genes: Annotated_BL225C.CDS.7270 or Annotated_BL225C.CDS.7936

245. phosphatidylglycerol phosphate phosphatase (n-C14:0) (rxn09102_c0), EC 3.1.3.27
   H2O + Phosphatidylglycerophosphate ditetradecanoyl -> H+ + Phosphate + Phosphatidylglycerol ditetradecanoyl  (cytosol)
   Genes: Annotated_BL225C.CDS.10213

246. palmitoyl-glycerol-3-phosphate O-acyltransferase (rxn10202_c0), EC 2.3.1.15
   Glycerol-3-phosphate + Palmitoyl-CoA -> CoA + 1-hexadecanoyl-sn-glycerol 3-phosphate  (cytosol)
   Genes: Annotated_BL225C.CDS.1000 and Annotated_BL225C.CDS.7988

247. palmitoyl-1-acylglycerol-3-phosphate O-acyltransferase (rxn10211_c0), EC 2.3.1.51
   Palmitoyl-CoA + 1-hexadecanoyl-sn-glycerol 3-phosphate -> CoA + 1,2-dihexadecanoyl-sn-glycerol 3-phosphate  (cytosol)
   Genes: Annotated_BL225C.CDS.7271 or Annotated_BL225C.CDS.7185

248. myristoyl-glycerol-3-phosphate O-acyltransferase (rxn10203_c0), EC 2.3.1.15
   Glycerol-3-phosphate + Myristoyl-CoA -> CoA + 1-tetradecanoyl-sn-glycerol 3-phosphate  (cytosol)
   Genes: Annotated_BL225C.CDS.1000 and Annotated_BL225C.CDS.7988

249. myristoyl-1-acylglycerol-3-phosphate O-acyltransferase (rxn10212_c0), EC 2.3.1.51
   Myristoyl-CoA + 1-tetradecanoyl-sn-glycerol 3-phosphate -> CoA + 1,2-ditetradecanoyl-sn-glycerol 3-phosphate  (cytosol)
   Genes: Annotated_BL225C.CDS.7271 or Annotated_BL225C.CDS.7185

250. CDP-diacylglycerol synthetase (n-C14:0) (rxn08307_c0), EC 2.7.7.41
   1,2-ditetradecanoyl-sn-glycerol 3-phosphate + CTP <-> PPi + CDP-1,2-ditetradecanoylglycerol  (cytosol)
   Genes: Annotated_BL225C.CDS.7272 or Annotated_BL225C.CDS.8272

251. Phosphatidylserine syntase (n-C14:0) (rxn09206_c0), EC 2.7.8.8
   L-Serine + CDP-1,2-ditetradecanoylglycerol -> H+ + CMP + phosphatidylserine ditetradecanoyl  (cytosol)
   Genes: Annotated_BL225C.CDS.7888 or (Annotated_BL225C.CDS.4598)

252. Phosphatidylserine decarboxylase (n-C14:0) (rxn09198_c0), EC 4.1.1.65
   2 H+ + phosphatidylserine ditetradecanoyl <-> CO2 + phosphatidylethanolamine ditetradecanoyl  (cytosol)
   Genes: Annotated_BL225C.CDS.7887

253. isotetradecanoyl-glycerol-3-phosphate O-acyltransferase (rxn10207_c0), EC 2.3.1.15
   Glycerol-3-phosphate + fa1coa -> CoA + 1-isotetradecanoyl-sn-glycerol 3-phosphate  (cytosol)
   Genes: Annotated_BL225C.CDS.1000 and Annotated_BL225C.CDS.7988

254. isotetradecanoyl-1-acylglycerol-3-phosphate O-acyltransferase (rxn10216_c0), EC 2.3.1.51
   fa1coa + 1-isotetradecanoyl-sn-glycerol 3-phosphate -> CoA + 1,2-diisotetradecanoyl-sn-glycerol 3-phosphate  (cytosol)
   Genes: Annotated_BL225C.CDS.7271 or Annotated_BL225C.CDS.7185

255. isotetradecanoyl-Diacylglycerol kinase (rxn10255_c0), EC 2.7.1.107
   ATP + 1,2-Diisotetradecanoyl-sn-glycerol <-> ADP + 1,2-diisotetradecanoyl-sn-glycerol 3-phosphate  (cytosol)
   Genes: Annotated_BL225C.CDS.8767

256. isotetradecanoyl-phosphatidate cytidylyltransferase (rxn10222_c0), EC 2.7.7.41
   1,2-diisotetradecanoyl-sn-glycerol 3-phosphate + CTP <-> PPi + CDP-1,2-diisotetradecanoylglycerol  (cytosol)
   Genes: Annotated_BL225C.CDS.7272 or Annotated_BL225C.CDS.8272

257. isotetradecanoyl-CDPdiacylglycerol-serine O-phosphatidyltransferase (rxn10228_c0), EC 2.7.8.8
   L-Serine + CDP-1,2-diisotetradecanoylglycerol -> H+ + CMP + Diisotetradecanoylphosphatidylserine  (cytosol)
   Genes: Annotated_BL225C.CDS.7888 or (Annotated_BL225C.CDS.4598)

258. isotetradecanoyl-phosphatidylserine decarboxylase (rxn10234_c0), EC 4.1.1.65
   2 H+ + Diisotetradecanoylphosphatidylserine <-> CO2 + Diisotetradecanoylphosphatidylethanolamine  (cytosol)
   Genes: Annotated_BL225C.CDS.7887

259. isotetradecanoyl-CDPdiacylglycerol:sn-glycerol-3-phosphate 3-phosphatidyltransferase (rxn10261_c0), EC 2.7.8.5
   Glycerol-3-phosphate + CDP-1,2-diisotetradecanoylglycerol <-> CMP + Diisotetradecanoylphosphatidylglycerophosphate  (cytosol)
   Genes: Annotated_BL225C.CDS.7270 or Annotated_BL225C.CDS.7936

260. isotetradecanoyl-Phosphatidylglycerophosphate phosphohydrolase (rxn10267_c0), EC 3.1.3.27
   H2O + Diisotetradecanoylphosphatidylglycerophosphate -> H+ + Phosphate + Diisotetradecanoylphosphatidylglycerol  (cytosol)
   Genes: Annotated_BL225C.CDS.10213

261. isopentadecanoyl-glycerol-3-phosphate O-acyltransferase (rxn10208_c0), EC 2.3.1.15
   Glycerol-3-phosphate + fa3coa -> CoA + 1-isopentadecanoyl-sn-glycerol 3-phosphate  (cytosol)
   Genes: Annotated_BL225C.CDS.1000 and Annotated_BL225C.CDS.7988

262. isopentadecanoyl-1-acylglycerol-3-phosphate O-acyltransferase (rxn10217_c0), EC 2.3.1.51
   fa3coa + 1-isopentadecanoyl-sn-glycerol 3-phosphate -> CoA + 1,2-diisopentadecanoyl-sn-glycerol 3-phosphate  (cytosol)
   Genes: Annotated_BL225C.CDS.7271 or Annotated_BL225C.CDS.7185

263. isopentadecanoyl-Diacylglycerol kinase (rxn10256_c0), EC 2.7.1.107
   ATP + 1,2-Diisopentadecanoyl-sn-glycerol <-> ADP + 1,2-diisopentadecanoyl-sn-glycerol 3-phosphate  (cytosol)
   Genes: Annotated_BL225C.CDS.8767

264. isopentadecanoyl-phosphatidate cytidylyltransferase (rxn10223_c0), EC 2.7.7.41
   1,2-diisopentadecanoyl-sn-glycerol 3-phosphate + CTP <-> PPi + CDP-1,2-diisopentadecanoylglycerol  (cytosol)
   Genes: Annotated_BL225C.CDS.7272 or Annotated_BL225C.CDS.8272

265. isopentadecanoyl-CDPdiacylglycerol-serine O-phosphatidyltransferase (rxn10229_c0), EC 2.7.8.8
   L-Serine + CDP-1,2-diisopentadecanoylglycerol -> H+ + CMP + Diisopentadecanoylphosphatidylserine  (cytosol)
   Genes: Annotated_BL225C.CDS.7888 or (Annotated_BL225C.CDS.4598)

266. isopentadecanoyl-phosphatidylserine decarboxylase (rxn10235_c0), EC 4.1.1.65
   2 H+ + Diisopentadecanoylphosphatidylserine <-> CO2 + Diisopentadecanoylphosphatidylethanolamine  (cytosol)
   Genes: Annotated_BL225C.CDS.7887

267. isopentadecanoyl-CDPdiacylglycerol:sn-glycerol-3-phosphate 3-phosphatidyltransferase (rxn10262_c0), EC 2.7.8.5
   Glycerol-3-phosphate + CDP-1,2-diisopentadecanoylglycerol <-> CMP + Diisopentadecanoylphosphatidylglycerophosphate  (cytosol)
   Genes: Annotated_BL225C.CDS.7270 or Annotated_BL225C.CDS.7936

268. isopentadecanoyl-Phosphatidylglycerophosphate phosphohydrolase (rxn10268_c0), EC 3.1.3.27
   H2O + Diisopentadecanoylphosphatidylglycerophosphate -> H+ + Phosphate + Diisopentadecanoylphosphatidylglycerol  (cytosol)
   Genes: Annotated_BL225C.CDS.10213

269. anteisopentadecanoyl-glycerol-3-phosphate O-acyltransferase (rxn10209_c0), EC 2.3.1.15
   Glycerol-3-phosphate + fa4coa -> CoA + 1-anteisopentadecanoyl-sn-glycerol 3-phosphate  (cytosol)
   Genes: Annotated_BL225C.CDS.1000 and Annotated_BL225C.CDS.7988

270. anteisopentadecanoyl-1-acylglycerol-3-phosphate O-acyltransferase (rxn10218_c0), EC 2.3.1.51
   fa4coa + 1-anteisopentadecanoyl-sn-glycerol 3-phosphate -> CoA + 1,2-dianteisopentadecanoyl-sn-glycerol 3-phosphate  (cytosol)
   Genes: Annotated_BL225C.CDS.7271 or Annotated_BL225C.CDS.7185

271. anteisopentadecanoyl-Diacylglycerol kinase (rxn10257_c0), EC 2.7.1.107
   ATP + 1,2-Dianteisopentadecanoyl-sn-glycerol <-> ADP + 1,2-dianteisopentadecanoyl-sn-glycerol 3-phosphate  (cytosol)
   Genes: Annotated_BL225C.CDS.8767

272. anteisopentadecanoyl-phosphatidate cytidylyltransferase (rxn10224_c0), EC 2.7.7.41
   1,2-dianteisopentadecanoyl-sn-glycerol 3-phosphate + CTP <-> PPi + CDP-1,2-dianteisopentadecanoylglycerol  (cytosol)
   Genes: Annotated_BL225C.CDS.7272 or Annotated_BL225C.CDS.8272

273. anteisopentadecanoyl-CDPdiacylglycerol-serine O-phosphatidyltransferase (rxn10230_c0), EC 2.7.8.8
   L-Serine + CDP-1,2-dianteisopentadecanoylglycerol -> H+ + CMP + Dianteisopentadecanoylphosphatidylserine  (cytosol)
   Genes: Annotated_BL225C.CDS.7888 or (Annotated_BL225C.CDS.4598)

274. anteisopentadecanoyl-phosphatidylserine decarboxylase (rxn10236_c0), EC 4.1.1.65
   2 H+ + Dianteisopentadecanoylphosphatidylserine <-> CO2 + Dianteisopentadecanoylphosphatidylethanolamine  (cytosol)
   Genes: Annotated_BL225C.CDS.7887

275. anteisopentadecanoyl-CDPdiacylglycerol:sn-glycerol-3-phosphate 3-phosphatidyltransferase (rxn10263_c0), EC 2.7.8.5
   Glycerol-3-phosphate + CDP-1,2-dianteisopentadecanoylglycerol <-> CMP + Dianteisopentadecanoylphosphatidylglycerophosphate  (cytosol)
   Genes: Annotated_BL225C.CDS.7270 or Annotated_BL225C.CDS.7936

276. anteisopentadecanoyl-Phosphatidylglycerophosphate phosphohydrolase (rxn10269_c0), EC 3.1.3.27
   H2O + Dianteisopentadecanoylphosphatidylglycerophosphate -> H+ + Phosphate + Dianteisopentadecanoylphosphatidylglycerol  (cytosol)
   Genes: Annotated_BL225C.CDS.10213

277. isohexadecanoyl-glycerol-3-phosphate O-acyltransferase (rxn10210_c0), EC 2.3.1.15
   Glycerol-3-phosphate + fa6coa -> CoA + 1-isohexadecanoyl-sn-glycerol 3-phosphate  (cytosol)
   Genes: Annotated_BL225C.CDS.1000 and Annotated_BL225C.CDS.7988

278. isohexadecanoyl-1-acylglycerol-3-phosphate O-acyltransferase (rxn10219_c0), EC 2.3.1.51
   fa6coa + 1-isohexadecanoyl-sn-glycerol 3-phosphate -> CoA + 1,2-diisohexadecanoyl-sn-glycerol 3-phosphate  (cytosol)
   Genes: Annotated_BL225C.CDS.7271 or Annotated_BL225C.CDS.7185

279. isohexadecanoyl-Diacylglycerol kinase (rxn10258_c0), EC 2.7.1.107
   ATP + 1,2-Diisohexadecanoyl-sn-glycerol <-> ADP + 1,2-diisohexadecanoyl-sn-glycerol 3-phosphate  (cytosol)
   Genes: Annotated_BL225C.CDS.8767

280. isohexadecanoyl-phosphatidate cytidylyltransferase (rxn10225_c0), EC 2.7.7.41
   1,2-diisohexadecanoyl-sn-glycerol 3-phosphate + CTP <-> PPi + CDP-1,2-diisohexadecanoylglycerol  (cytosol)
   Genes: Annotated_BL225C.CDS.7272 or Annotated_BL225C.CDS.8272

281. isohexadecanoyl-CDPdiacylglycerol-serine O-phosphatidyltransferase (rxn10231_c0), EC 2.7.8.8
   L-Serine + CDP-1,2-diisohexadecanoylglycerol -> H+ + CMP + Diisohexadecanoylphosphatidylserine  (cytosol)
   Genes: Annotated_BL225C.CDS.7888 or (Annotated_BL225C.CDS.4598)

282. isohexadecanoyl-phosphatidylserine decarboxylase (rxn10237_c0), EC 4.1.1.65
   2 H+ + Diisohexadecanoylphosphatidylserine <-> CO2 + Diisohexadecanoylphosphatidylethanolamine  (cytosol)
   Genes: Annotated_BL225C.CDS.7887

283. isohexadecanoyl-CDPdiacylglycerol:sn-glycerol-3-phosphate 3-phosphatidyltransferase (rxn10264_c0), EC 2.7.8.5
   Glycerol-3-phosphate + CDP-1,2-diisohexadecanoylglycerol <-> CMP + Diisohexadecanoylphosphatidylglycerophosphate  (cytosol)
   Genes: Annotated_BL225C.CDS.7270 or Annotated_BL225C.CDS.7936

284. isohexadecanoyl-Phosphatidylglycerophosphate phosphohydrolase (rxn10270_c0), EC 3.1.3.27
   H2O + Diisohexadecanoylphosphatidylglycerophosphate -> H+ + Phosphate + Diisohexadecanoylphosphatidylglycerol  (cytosol)
   Genes: Annotated_BL225C.CDS.10213

285. Lysophospholipase L1 (2-acylglycerophosphoethanolamine, n-C18:1) (periplasm) (rxn08809_c0), EC 3.1.1.5
   H2O + L-2-Lysophosphatidylethanolamine <-> H+ + octadecenoate + Glycerophosphoethanolamine  (cytosol)
   Genes: Annotated_BL225C.CDS.9786 or Annotated_BL225C.CDS.9158

286. Lysophospholipase L1 (2-acylglycerophosphoethanolamine, n-C12:0) (periplasm) (rxn08803_c0), EC 3.1.1.5
   H2O + 1-Acyl-sn-glycero-3-phosphoethanolamine dodecanoyl <-> H+ + Glycerophosphoethanolamine + ddca  (cytosol)
   Genes: Annotated_BL225C.CDS.9786 or Annotated_BL225C.CDS.9158

287. Lysophospholipase L1 (2-acylglycerophosphoethanolamine, n-C14:0) (periplasm) (rxn08804_c0), EC 3.1.1.5
   H2O + 1-Acyl-sn-glycero-3-phosphoethanolamine tetradecanoyl <-> H+ + Myristic acid + Glycerophosphoethanolamine  (cytosol)
   Genes: Annotated_BL225C.CDS.9786 or Annotated_BL225C.CDS.9158

288. Lysophospholipase L1 (2-acylglycerophosphoethanolamine, n-C14:1) (periplasm) (rxn08805_c0), EC 3.1.1.5
   H2O + 1-Acyl-sn-glycero-3-phosphoethanolamine tetradec-7-enoyl <-> tetradecenoate + H+ + Glycerophosphoethanolamine  (cytosol)
   Genes: Annotated_BL225C.CDS.9786 or Annotated_BL225C.CDS.9158

289. Lysophospholipase L1 (2-acylglycerophosphoethanolamine, n-C16:0) (periplasm) (rxn08806_c0), EC 3.1.1.5
   H2O + 1-Acyl-sn-glycero-3-phosphoethanolamine hexadecanoyl <-> H+ + Palmitate + Glycerophosphoethanolamine  (cytosol)
   Genes: Annotated_BL225C.CDS.9786 or Annotated_BL225C.CDS.9158

290. Lysophospholipase L1 (2-acylglycerophosphoglycerol, n-C16:0) (periplasm) (rxn08813_c0), EC 3.1.1.5
   H2O + 1-Acyl-sn-glycero-3-phosphoglycerol hexadecanoyl <-> H+ + Palmitate + Glycerophosphoglycerol  (cytosol)
   Genes: Annotated_BL225C.CDS.9786 or Annotated_BL225C.CDS.9158

291. Lysophospholipase L2 (2-acylglycerophosphoethanolamine, n-C16:0) (rxn08841_c0), EC 3.1.1.5
   H2O + 2-Acyl-sn-glycero-3-phosphoethanolamine (n-C16:0) <-> H+ + Palmitate + Glycerophosphoethanolamine  (cytosol)
   Genes: Annotated_BL225C.CDS.9786 or Annotated_BL225C.CDS.9158

292. Lysophospholipase L2 (2-acylglycerophosphoglycerol, n-C16:0) (rxn08848_c0), EC 3.1.1.5
   H2O + 2-Acyl-sn-glycero-3-phosphoglycerol hexadecanoyl <-> H+ + Palmitate + Glycerophosphoglycerol  (cytosol)
   Genes: Annotated_BL225C.CDS.9786 or Annotated_BL225C.CDS.9158

293. Glycerophosphodiester phosphodiesterase (Glycerophosphoglycerol) (rxn08669_c0), EC 3.1.4.46
   H2O + Glycerophosphoglycerol -> Glycerol + Glycerol-3-phosphate  (cytosol)
   Genes: Annotated_BL225C.CDS.7954 or Annotated_BL225C.CDS.8264 or Annotated_BL225C.CDS.9926 or Annotated_BL225C.CDS.7843

294. Lysophospholipase L1 (2-acylglycerophosphoglycerol, n-C12:0) (periplasm) (rxn08810_c0), EC 3.1.1.5
   H2O + 1-Acyl-sn-glycero-3-phosphoglycerol dodecanoyl <-> H+ + Glycerophosphoglycerol + ddca  (cytosol)
   Genes: Annotated_BL225C.CDS.9786 or Annotated_BL225C.CDS.9158

295. Lysophospholipase L2 (2-acylglycerophosphoethanolamine, n-C12:0) (rxn08838_c0), EC 3.1.1.5
   H2O + 2-Acyl-sn-glycero-3-phosphoethanolamine dodecanoyl <-> H+ + Glycerophosphoethanolamine + ddca  (cytosol)
   Genes: Annotated_BL225C.CDS.9786 or Annotated_BL225C.CDS.9158

296. Lysophospholipase L1 (2-acylglycerophosphoethanolamine, n-C16:1) (periplasm) (rxn08807_c0), EC 3.1.1.5
   H2O + 1-Acyl-sn-glycero-3-phosphoethanolamine hexadec-9-enoyl <-> H+ + Glycerophosphoethanolamine + hexadecenoate  (cytosol)
   Genes: Annotated_BL225C.CDS.9786 or Annotated_BL225C.CDS.9158

297. Lysophospholipase L2 (2-acylglycerophosphoethanolamine, n-C14:0) (rxn08839_c0), EC 3.1.1.5
   H2O + 2-Acyl-sn-glycero-3-phosphoethanolamine tetradecanoyl <-> H+ + Myristic acid + Glycerophosphoethanolamine  (cytosol)
   Genes: Annotated_BL225C.CDS.9786 or Annotated_BL225C.CDS.9158

298. Lysophospholipase L2 (2-acylglycerophosphoethanolamine, n-C16:1) (rxn08842_c0), EC 3.1.1.5
   H2O + 2-Acyl-sn-glycero-3-phosphoethanolamine hexadec-9-enoyl <-> H+ + Glycerophosphoethanolamine + hexadecenoate  (cytosol)
   Genes: Annotated_BL225C.CDS.9786 or Annotated_BL225C.CDS.9158

299. Lysophospholipase L2 (2-acylglycerophosphoethanolamine, n-C18:0) (rxn08843_c0), EC 3.1.1.5
   H2O + 2-Acyl-sn-glycero-3-phosphoethanolamine (n-C18:0) <-> H+ + Glycerophosphoethanolamine + ocdca  (cytosol)
   Genes: Annotated_BL225C.CDS.9786 or Annotated_BL225C.CDS.9158

300. Lysophospholipase L2 (2-acylglycerophosphoethanolamine, n-C18:1) (rxn08844_c0), EC 3.1.1.5
   H2O + 2-Acyl-sn-glycero-3-phosphoethanolamine octadec-11-enoyl <-> H+ + octadecenoate + Glycerophosphoethanolamine  (cytosol)
   Genes: Annotated_BL225C.CDS.9786 or Annotated_BL225C.CDS.9158

301. Lysophospholipase L1 (2-acylglycerophosphoglycerol, n-C18:1) (periplasm) (rxn08816_c0), EC 3.1.1.5
   H2O + 1-Acyl-sn-glycero-3-phosphoglycerol octadec-11-enoyl <-> H+ + octadecenoate + Glycerophosphoglycerol  (cytosol)
   Genes: Annotated_BL225C.CDS.9786 or Annotated_BL225C.CDS.9158

302. Lysophospholipase L1 (2-acylglycerophosphoglycerol, n-C14:0) (periplasm) (rxn08811_c0), EC 3.1.1.5
   H2O + 1-Acyl-sn-glycero-3-phosphoglycerol tetradecanoyl <-> H+ + Myristic acid + Glycerophosphoglycerol  (cytosol)
   Genes: Annotated_BL225C.CDS.9786 or Annotated_BL225C.CDS.9158

303. Lysophospholipase L1 (2-acylglycerophosphoglycerol, n-C14:1) (periplasm) (rxn08812_c0), EC 3.1.1.5
   H2O + 1-Acyl-sn-glycero-3-phosphoglycerol tetradec-7-enoyl <-> tetradecenoate + H+ + Glycerophosphoglycerol  (cytosol)
   Genes: Annotated_BL225C.CDS.9786 or Annotated_BL225C.CDS.9158

304. Lysophospholipase L1 (2-acylglycerophosphoglycerol, n-C16:1) (periplasm) (rxn08814_c0), EC 3.1.1.5
   H2O + 1-Acyl-sn-glycero-3-phosphoglycerol hexadec-9-enoyl <-> H+ + Glycerophosphoglycerol + hexadecenoate  (cytosol)
   Genes: Annotated_BL225C.CDS.9786 or Annotated_BL225C.CDS.9158

305. Lysophospholipase L1 (2-acylglycerophosphoglycerol, n-C18:0) (periplasm) (rxn08815_c0), EC 3.1.1.5
   H2O + 1-Acyl-sn-glycero-3-phosphoglycerol octadecanoyl <-> H+ + Glycerophosphoglycerol + ocdca  (cytosol)
   Genes: Annotated_BL225C.CDS.9786 or Annotated_BL225C.CDS.9158

306. Lysophospholipase L2 (2-acylglycerophosphoglycerol, n-C18:0) (rxn08850_c0), EC 3.1.1.5
   H2O + 2-Acyl-sn-glycero-3-phosphoglycerol octadecanoyl <-> H+ + Glycerophosphoglycerol + ocdca  (cytosol)
   Genes: Annotated_BL225C.CDS.9786 or Annotated_BL225C.CDS.9158

307. Lysophospholipase L2 (2-acylglycerophosphoglycerol, n-C12:0) (rxn08845_c0), EC 3.1.1.5
   H2O + 2-Acyl-sn-glycero-3-phosphoglycerol dodecanoyl <-> H+ + Glycerophosphoglycerol + ddca  (cytosol)
   Genes: Annotated_BL225C.CDS.9786 or Annotated_BL225C.CDS.9158

308. Lysophospholipase L2 (2-acylglycerophosphoglycerol, n-C14:0) (rxn08846_c0), EC 3.1.1.5
   H2O + 2-Acyl-sn-glycero-3-phosphoglycerol tetradecanoyl <-> H+ + Myristic acid + Glycerophosphoglycerol  (cytosol)
   Genes: Annotated_BL225C.CDS.9786 or Annotated_BL225C.CDS.9158

309. Lysophospholipase L2 (2-acylglycerophosphoglycerol, n-C16:1) (rxn08849_c0), EC 3.1.1.5
   H2O + 2-Acyl-sn-glycero-3-phosphoglycerol hexadec-9-enoyl <-> H+ + Glycerophosphoglycerol + hexadecenoate  (cytosol)
   Genes: Annotated_BL225C.CDS.9786 or Annotated_BL225C.CDS.9158

310. Lysophospholipase L2 (2-acylglycerophosphoglycerol, n-C18:1) (rxn08851_c0), EC 3.1.1.5
   H2O + 2-Acyl-sn-glycero-3-phosphoglycerol octadec-11-enoyl <-> H+ + octadecenoate + Glycerophosphoglycerol  (cytosol)
   Genes: Annotated_BL225C.CDS.9786 or Annotated_BL225C.CDS.9158

311. fatty-acid--CoA ligase (octadecenoate) (rxn09448_c0)
   CoA + H+ + ATP + octadecenoate -> PPi + AMP + Octadecenoyl-CoA  (cytosol)
   Genes: Annotated_BL225C.CDS.7927 or Annotated_BL225C.CDS.7267 or Annotated_BL225C.CDS.7644 or Annotated_BL225C.CDS.8576

312. fatty-acid--CoA ligase (hexadecenoate), peroxisomal (rxn09450_c0)
   CoA + H+ + ATP + hexadecenoate -> PPi + AMP + Hexadecenoyl-CoA  (cytosol)
   Genes: Annotated_BL225C.CDS.7927 or Annotated_BL225C.CDS.7267 or Annotated_BL225C.CDS.7644 or Annotated_BL225C.CDS.8576

313. stearoyl-1-acylglycerol-3-phosphate O-acyltransferase (rxn10213_c0), EC 2.3.1.51
   1-octadecanoyl-sn-glycerol 3-phosphate + strcoa -> CoA + 1,2-dioctadecanoyl-sn-glycerol 3-phosphate  (cytosol)
   Genes: Annotated_BL225C.CDS.7271 or Annotated_BL225C.CDS.7185

314. 3-oxoacyl-[acyl-carrier-protein] reductase (n-C16:1) (rxn07991), EC 1.1.1.100
   NADPH + H+ + 3-oxo-cis-palm-9-eoyl-[acyl-carrier protein] <-> NADP + (R)-3-hydroxy-cis-palm-9-eoyl-[acyl-carrier protein]  (cytosol)
   Genes: Annotated_BL225C.CDS.11561

315. 3-hydroxyacyl-[acyl-carrier-protein] dehydratase (n-C16:1) (rxnNDBS1)
   (R)-3-hydroxy-cis-palm-9-eoyl-[acyl-carrier protein] <-> H2O + cpdNFIM1  (cytosol)
   Genes: Annotated_BL225C.CDS.11561

316. LPS heptose kinase I (LPS core synthesis) (rxn08708_c0)
   ATP + heptosyl-heptosyl-kdo2-lipidA -> ADP + phospho-heptosyl-heptosyl-kdo2-lipidA  (cytosol)
   Genes: unknown gene

317. heptosyltransferase III (LPS core synthesis) (rxn08712_c0)
   ADP-L-glycero-D-manno-heptose + phospho-heptosyl-heptosyl-kdo2-lipidA -> ADP + heptosyl-phospho-heptosyl-heptosyl-kdo2-lipidA  (cytosol)
   Genes: unknown gene

318. LPS heptose kinase II (LPS core synthesis) (rxn08709_c0)
   ATP + heptosyl-phospho-heptosyl-heptosyl-kdo2-lipidA -> ADP + phospho-heptosyl-phospho-heptosyl-heptosyl-kdo2-lipidA  (cytosol)
   Genes: unknown gene

319. 3-deoxy-D-manno-octulosonic acid transferase III (LPS core biosynthesis) (rxn08954_c0)
   CMP-KDO + phospho-heptosyl-phospho-heptosyl-heptosyl-kdo2-lipidA -> CMP + kdo-phospho-heptosyl-phospho-heptosyl-heptosyl-kdo2-lipidA  (cytosol)
   Genes: unknown gene

320. rhamnosyltransferase I (LPS core biosynthesis) (rxn09225_c0)
   kdo-phospho-heptosyl-phospho-heptosyl-heptosyl-kdo2-lipidA + dTDP-rhamnose -> inner core oligosaccharide lipid A + dTDP  (cytosol)
   Genes: unknown gene

321. NAD kinase (dTTP) (rxn10060_c0), EC 2.7.1.23
   NAD + TTP <-> NADP + dTDP  (cytosol)
   Genes: Annotated_BL225C.CDS.8098

322. glucosyltransferase I (LPS core synthesis) (rxn08618_c0)
   UDP-glucose + inner core oligosaccharide lipid A -> UDP + glucosyl-inner core oligosaccharide lipid A  (cytosol)
   Genes: Annotated_BL225C.CDS.8377 or Annotated_BL225C.CDS.8378 or Annotated_BL225C.CDS.8379

323. galactosyltransferase I (LPS core synthesis) (rxn08583_c0)
   UDP-glucose + glucosyl-inner core oligosaccharide lipid A -> UDP + galactosyl-glucosyl-inner core oligosaccharide lipid A  (cytosol)
   Genes: unknown gene

324. glucosyltransferase II (LPS core synthesis) (rxn08619_c0)
   UDP-glucose + galactosyl-glucosyl-inner core oligosaccharide lipid A -> UDP + glucosyl-galactosyl-glucosyl-inner core oligosaccharide lipid A  (cytosol)
   Genes: Annotated_BL225C.CDS.8377 or Annotated_BL225C.CDS.8378 or Annotated_BL225C.CDS.8379